Glycolysis / Gluconeogenesis - Maribacter sp. 1_2014MBL_MicDiv
KEGG pathway marm00010
Organism: Maribacter sp. 1_2014MBL_MicDiv (Prokaryotes > Bacteria > Bacteroidota > Maribacter)
The steps and any description are KEGG's general ones. This genome's genes are matched to them by orthology.
Class: Metabolism > Carbohydrate metabolism

Glycolysis is the process of converting glucose into pyruvate and generating small amounts of ATP (energy) and NADH (reducing power). It is a central pathway that produces important precursor metabolites: six-carbon compounds of glucose-6P and fructose-6P and three-carbon compounds of glycerone-P, glyceraldehyde-3P, glycerate-3P, phosphoenolpyruvate, and pyruvate. Acetyl-CoA, another important precursor metabolite, is produced by oxidative decarboxylation of pyruvate. When the enzyme genes of this pathway are examined in completely sequenced genomes, the reaction steps of three-carbon compounds from glycerone-P to pyruvate form a conserved core module, which is found in almost all organisms and which sometimes contains operon structures in bacterial genomes. Gluconeogenesis is a synthesis pathway of glucose from noncarbohydrate precursors. It is essentially a reversal of glycolysis with minor variations of alternative paths.

## Glycolysis (Embden-Meyerhof pathway), glucose => pyruvate (module M00001, complete in this genome)
1) alpha-D-Glucose => alpha-D-Glucose 6-phosphate. Polyphosphate + alpha-D-Glucose <=> Polyphosphate + alpha-D-Glucose 6-phosphate (R02189, EC 2.7.1.63). Catalysed by polyphosphate glucokinase: YQ22_12460.
2) alpha-D-Glucose 6-phosphate <=> D-Fructose 6-phosphate (R13199, EC 5.3.1.9). Catalysed by glucose-6-phosphate isomerase: pgi (YQ22_06860).
3) D-Fructose 6-phosphate => D-Fructose 1,6-bisphosphate. ATP + D-Fructose 6-phosphate <=> ADP + D-Fructose 1,6-bisphosphate (R00756, EC 2.7.1.11). Catalysed by 6-phosphofructokinase 1: YQ22_14790; ATP-dependent phosphofructokinase / diphosphate-dependent phosphofructokinase: YQ22_05155.
4) D-Fructose 1,6-bisphosphate <=> Glycerone phosphate + D-Glyceraldehyde 3-phosphate (R01068, EC 4.1.2.13). Catalysed by fructose-bisphosphate aldolase, class II: YQ22_03865.
5) Glycerone phosphate <=> D-Glyceraldehyde 3-phosphate. D-Glyceraldehyde 3-phosphate <=> Glycerone phosphate (R01015, EC 5.3.1.1). Catalysed by triosephosphate isomerase (TIM): YQ22_12850.
6) D-Glyceraldehyde 3-phosphate <=> 3-Phospho-D-glyceroyl phosphate. D-Glyceraldehyde 3-phosphate + Orthophosphate + NAD+ <=> 3-Phospho-D-glyceroyl phosphate + NADH + H+ (R01061, EC 1.2.1.12). Catalysed by glyceraldehyde 3-phosphate dehydrogenase (phosphorylating): YQ22_00045, YQ22_03550, YQ22_12495, YQ22_14795.
7) 3-Phospho-D-glyceroyl phosphate <=> 3-Phospho-D-glycerate. ATP + 3-Phospho-D-glycerate <=> ADP + 3-Phospho-D-glyceroyl phosphate (R01512, EC 2.7.2.3). Catalysed by phosphoglycerate kinase: pgk (YQ22_08270).
8) 3-Phospho-D-glycerate <=> 2-Phospho-D-glycerate. 2-Phospho-D-glycerate <=> 3-Phospho-D-glycerate (R01518, EC 5.4.2.12). Catalysed by 2,3-bisphosphoglycerate-independent phosphoglycerate mutase: YQ22_03740.
9) 2-Phospho-D-glycerate <=> Phosphoenolpyruvate. 2-Phospho-D-glycerate <=> Phosphoenolpyruvate + H2O (R00658, EC 4.2.1.11). Catalysed by enolase 1/2/3: eno (YQ22_11910).
10) Phosphoenolpyruvate => Pyruvate. ATP + Pyruvate <=> ADP + Phosphoenolpyruvate (R00200, EC 2.7.1.40). Catalysed by pyruvate kinase: YQ22_07270.

## Gluconeogenesis, oxaloacetate => fructose-6P (module M00003, complete in this genome)
1) Oxaloacetate => Phosphoenolpyruvate. ATP + Oxaloacetate <=> ADP + Phosphoenolpyruvate + CO2 (R00341, EC 4.1.1.49). Catalysed by phosphoenolpyruvate carboxykinase (ATP): YQ22_06300.
2) Phosphoenolpyruvate <=> 2-Phospho-D-glycerate. Reaction R00658 (eno), as in step 9 of module M00001.
3) 2-Phospho-D-glycerate <=> 3-Phospho-D-glycerate. Reaction R01518 (YQ22_03740), as in step 8 of module M00001.
4) 3-Phospho-D-glycerate <=> 3-Phospho-D-glyceroyl phosphate. Reaction R01512 (pgk), as in step 7 of module M00001.
5) 3-Phospho-D-glyceroyl phosphate <=> D-Glyceraldehyde 3-phosphate. Reaction R01061 (YQ22_00045, YQ22_03550, YQ22_12495, YQ22_14795), as in step 6 of module M00001.
6) D-Glyceraldehyde 3-phosphate <=> Glycerone phosphate. Reaction R01015 (YQ22_12850), as in step 5 of module M00001.
7) Glycerone phosphate + D-Glyceraldehyde 3-phosphate <=> D-Fructose 1,6-bisphosphate. Reaction R01068 (YQ22_03865), as in step 4 of module M00001.
8) D-Fructose 1,6-bisphosphate => D-Fructose 6-phosphate. D-Fructose 1,6-bisphosphate + H2O <=> D-Fructose 6-phosphate + Orthophosphate (R00762, EC 3.1.3.11). Catalysed by fructose-1,6-bisphosphatase I: YQ22_10060.

## Pyruvate oxidation, pyruvate => acetyl-CoA (module M00307, complete in this genome)
1) Pyruvate + Thiamin diphosphate => 2-(alpha-Hydroxyethyl)thiamine diphosphate. Pyruvate + Thiamin diphosphate <=> 2-(alpha-Hydroxyethyl)thiamine diphosphate + CO2 (R00014, EC 1.2.4.1). Catalysed by pyruvate dehydrogenase E1 component subunit alpha: YQ22_04475; pyruvate dehydrogenase E1 component subunit beta: YQ22_04365.
2) 2-(alpha-Hydroxyethyl)thiamine diphosphate + Enzyme N6-(lipoyl)lysine <=> [Dihydrolipoyllysine-residue acetyltransferase] S-acetyldihydrolipoyllysine + Thiamin diphosphate (R03270, EC 1.2.4.1). Catalysed by pyruvate dehydrogenase E1 component subunit alpha: YQ22_04475; pyruvate dehydrogenase E1 component subunit beta: YQ22_04365.
3) [Dihydrolipoyllysine-residue acetyltransferase] S-acetyldihydrolipoyllysine <=> Acetyl-CoA + Enzyme N6-(dihydrolipoyl)lysine. Acetyl-CoA + Enzyme N6-(dihydrolipoyl)lysine <=> CoA + [Dihydrolipoyllysine-residue acetyltransferase] S-acetyldihydrolipoyllysine (R02569, EC 2.3.1.12). Catalysed by pyruvate dehydrogenase E2 component (dihydrolipoyllysine-residue acetyltransferase): YQ22_04470.
- Alternative to steps 1-3: Pyruvate => Acetyl-CoA. Pyruvate + CoA + NAD+ <=> Acetyl-CoA + CO2 + NADH + H+ (R00209, EC 1.2.1.104). Catalysed by pyruvate dehydrogenase E1 component subunit alpha: YQ22_04475; pyruvate dehydrogenase E1 component subunit beta: YQ22_04365; dihydrolipoyl dehydrogenase: YQ22_02710, YQ22_15735; pyruvate dehydrogenase E2 component (dihydrolipoyllysine-residue acetyltransferase): YQ22_04470.
4) Enzyme N6-(dihydrolipoyl)lysine <=> Enzyme N6-(lipoyl)lysine. Enzyme N6-(dihydrolipoyl)lysine + NAD+ <=> Enzyme N6-(lipoyl)lysine + NADH + H+ (R07618, EC 1.8.1.4). Catalysed by dihydrolipoyl dehydrogenase: YQ22_02710, YQ22_15735.

## Further reactions
- alpha-D-Glucose <=> beta-D-Glucose (R01602, EC 5.1.3.3). Catalysed by aldose 1-epimerase: YQ22_01875, YQ22_12900, YQ22_13630.
- beta-D-Glucose => beta-D-Glucose 6-phosphate. Polyphosphate + beta-D-Glucose <=> Polyphosphate + beta-D-Glucose 6-phosphate (R02187, EC 2.7.1.63). Catalysed by polyphosphate glucokinase: YQ22_12460.
- alpha-D-Glucose 6-phosphate <=> beta-D-Glucose 6-phosphate (R02739, EC 5.3.1.9). Catalysed by glucose-6-phosphate isomerase: pgi.
- alpha-D-Glucose 6-phosphate <=> beta-D-Fructose 6-phosphate (R02740, EC 5.3.1.9). Catalysed by glucose-6-phosphate isomerase: pgi.
- D-Fructose 6-phosphate <=> D-Fructose 1,6-bisphosphate. Diphosphate + D-Fructose 6-phosphate <=> Orthophosphate + D-Fructose 1,6-bisphosphate (R00764, EC 2.7.1.90). Catalysed by ATP-dependent phosphofructokinase / diphosphate-dependent phosphofructokinase: YQ22_05155.
- D-Glyceraldehyde 3-phosphate => 3-Phospho-D-glycerate. D-Glyceraldehyde 3-phosphate + NADP+ + H2O <=> 3-Phospho-D-glycerate + NADPH + H+ (R01058, EC 1.2.1.9). Catalysed by glyceraldehyde-3-phosphate dehydrogenase (NADP+): YQ22_15910.
- Acetate => Acetyl-CoA. ATP + Acetate + CoA <=> AMP + Diphosphate + Acetyl-CoA (R00235, EC 6.2.1.1). Catalysed by acetyl-CoA synthetase: YQ22_14655.
- Acetaldehyde <=> Acetate. Acetaldehyde + NADP+ + H2O <=> Acetate + NADPH + H+ (R00711, EC 1.2.1.-). Catalysed by aldehyde dehydrogenase: YQ22_12725.
- D-Glucose 1-phosphate => alpha-D-Glucose. D-Glucose 1-phosphate + H2O <=> alpha-D-Glucose + Orthophosphate (R00947, EC 3.1.3.10). Catalysed by glucose-1-phosphatase: YQ22_18750.
- D-Glucose 1-phosphate <=> alpha-D-Glucose 6-phosphate (R00959, EC 5.4.2.2). Catalysed by phosphoglucomutase: YQ22_00445.

## Modules complete in this genome
- Glycolysis, core module involving three-carbon compounds (M00002)
- Gluconeogenesis, oxaloacetate => fructose-6P (M00003)
- Glycolysis (Embden-Meyerhof pathway), glucose => pyruvate (M00001)
- Pyruvate oxidation, pyruvate => acetyl-CoA (M00307)
